# Aminoacyl-tRNA biosynthesis - Fusobacterium vincentii 3_1_27
KEGG pathway fnt00970
Organism: Fusobacterium vincentii 3_1_27 (Prokaryotes > Bacteria > Fusobacteriota > Fusobacterium)
Genes are placed on KEGG's reference pathway by orthology. The organism may not use every step.
Only part of this genome's gene assignments is listed here.
Class: Genetic Information Processing > Translation

Reactions
* L-Tyrosine => L-Tyrosyl-tRNA(Tyr). ATP + L-Tyrosine + tRNA(Tyr) <=> AMP + Diphosphate + L-Tyrosyl-tRNA(Tyr) (R02918, EC 6.1.1.1). Catalysed by tyrosyl-tRNA synthetase: HMPREF0405_01649.
* L-Alanine => L-Alanyl-tRNA. ATP + L-Alanine + tRNA(Ala) <=> AMP + Diphosphate + L-Alanyl-tRNA (R03038, EC 6.1.1.7). Catalysed by alanyl-tRNA synthetase: HMPREF0405_01073, HMPREF0405_01185.
* L-Arginine => L-Arginyl-tRNA(Arg). ATP + L-Arginine + tRNA(Arg) <=> AMP + Diphosphate + L-Arginyl-tRNA(Arg) (R03646, EC 6.1.1.19). Catalysed by arginyl-tRNA synthetase: HMPREF0405_01205.
* L-Asparagine => L-Asparaginyl-tRNA(Asn). ATP + L-Asparagine + tRNA(Asn) <=> AMP + Diphosphate + L-Asparaginyl-tRNA(Asn) (R03648, EC 6.1.1.22). Catalysed by asparaginyl-tRNA synthetase: HMPREF0405_01636.
* L-Asparaginyl-tRNA(Asn) => L-Aspartyl-tRNA(Asn). L-Asparaginyl-tRNA(Asn) + L-Glutamate + Orthophosphate + ADP <=> L-Aspartyl-tRNA(Asn) + L-Glutamine + ATP + H2O (R04212, EC 6.3.5.6). Catalysed by aspartyl-tRNA(Asn)/glutamyl-tRNA(Gln) amidotransferase subunit A: HMPREF0405_01016; aspartyl-tRNA(Asn)/glutamyl-tRNA(Gln) amidotransferase subunit B: HMPREF0405_01017; aspartyl-tRNA(Asn)/glutamyl-tRNA(Gln) amidotransferase subunit C: HMPREF0405_01015.
* L-Cysteine => L-Cysteinyl-tRNA(Cys). ATP + L-Cysteine + tRNA(Cys) <=> AMP + Diphosphate + L-Cysteinyl-tRNA(Cys) (R03650, EC 6.1.1.16). Catalysed by cysteinyl-tRNA synthetase: HMPREF0405_01719; cysteinyl-tRNA synthetase, unknown class: HMPREF0405_00425, HMPREF0405_01212.
* Glutaminyl-tRNA => L-Glutamyl-tRNA(Gln). Glutaminyl-tRNA + L-Glutamate + Orthophosphate + ADP <=> L-Glutamyl-tRNA(Gln) + L-Glutamine + ATP + H2O (R03905, EC 6.3.5.7). Catalysed by aspartyl-tRNA(Asn)/glutamyl-tRNA(Gln) amidotransferase subunit A: HMPREF0405_01016; aspartyl-tRNA(Asn)/glutamyl-tRNA(Gln) amidotransferase subunit B: HMPREF0405_01017; aspartyl-tRNA(Asn)/glutamyl-tRNA(Gln) amidotransferase subunit C: HMPREF0405_01015.
* Glycine => Glycyl-tRNA(Gly). ATP + Glycine + tRNA(Gly) <=> AMP + Diphosphate + Glycyl-tRNA(Gly) (R03654, EC 6.1.1.14). Catalysed by glycyl-tRNA synthetase alpha chain: HMPREF0405_01546; glycyl-tRNA synthetase beta chain: HMPREF0405_01545.
* L-Histidine => L-Histidyl-tRNA(His). ATP + L-Histidine + tRNA(His) <=> AMP + Diphosphate + L-Histidyl-tRNA(His) (R03655, EC 6.1.1.21). Catalysed by histidyl-tRNA synthetase: HMPREF0405_00330.
* L-Isoleucine => L-Isoleucyl-tRNA(Ile). ATP + L-Isoleucine + tRNA(Ile) <=> AMP + Diphosphate + L-Isoleucyl-tRNA(Ile) (R03656, EC 6.1.1.5). Catalysed by isoleucyl-tRNA synthetase: HMPREF0405_01548.
* L-Leucine => L-Leucyl-tRNA. ATP + L-Leucine + tRNA(Leu) <=> AMP + Diphosphate + L-Leucyl-tRNA (R03657, EC 6.1.1.4). Catalysed by leucyl-tRNA synthetase: HMPREF0405_00200.
* L-Lysine => L-Lysyl-tRNA. ATP + L-Lysine + tRNA(Lys) <=> AMP + Diphosphate + L-Lysyl-tRNA (R03658, EC 6.1.1.6). Catalysed by lysyl-tRNA synthetase, class II: HMPREF0405_01240.
* L-Methionine => L-Methionyl-tRNA. ATP + L-Methionine + tRNA(Met) <=> AMP + Diphosphate + L-Methionyl-tRNA (R03659, EC 6.1.1.10). Catalysed by methionyl-tRNA synthetase: HMPREF0405_00512.
* L-Methionyl-tRNA + 10-Formyltetrahydrofolate <=> Tetrahydrofolate + N-Formylmethionyl-tRNA (R03940, EC 2.1.2.9). Catalysed by methionyl-tRNA formyltransferase: HMPREF0405_00224.
* L-Phenylalanine => L-Phenylalanyl-tRNA(Phe). ATP + L-Phenylalanine + tRNA(Phe) <=> AMP + Diphosphate + L-Phenylalanyl-tRNA(Phe) (R03660, EC 6.1.1.20). Catalysed by phenylalanyl-tRNA synthetase alpha chain: HMPREF0405_01588; phenylalanyl-tRNA synthetase beta chain: HMPREF0405_01587.
* L-Proline => L-Prolyl-tRNA(Pro). ATP + L-Proline + tRNA(Pro) <=> AMP + Diphosphate + L-Prolyl-tRNA(Pro) (R03661, EC 6.1.1.15). Catalysed by prolyl-tRNA synthetase: HMPREF0405_00125.
* L-Serine => L-Seryl-tRNA(Ser). ATP + L-Serine + tRNA(Ser) <=> AMP + Diphosphate + L-Seryl-tRNA(Ser) (R03662, EC 6.1.1.11). Catalysed by seryl-tRNA synthetase: HMPREF0405_00009.
* L-Threonine => L-Threonyl-tRNA(Thr). ATP + L-Threonine + tRNA(Thr) <=> AMP + Diphosphate + L-Threonyl-tRNA(Thr) (R03663, EC 6.1.1.3). Catalysed by threonyl-tRNA synthetase: HMPREF0405_01122.
* L-Tryptophan => L-Tryptophanyl-tRNA(Trp). ATP + L-Tryptophan + tRNA(Trp) <=> AMP + Diphosphate + L-Tryptophanyl-tRNA(Trp) (R03664, EC 6.1.1.2). Catalysed by tryptophanyl-tRNA synthetase: HMPREF0405_01875.
* L-Valine => L-Valyl-tRNA(Val). ATP + L-Valine + tRNA(Val) <=> AMP + Diphosphate + L-Valyl-tRNA(Val) (R03665, EC 6.1.1.9). Catalysed by valyl-tRNA synthetase: HMPREF0405_01840.
* L-Aspartate => L-Aspartyl-tRNA(Asp). tRNA(Asp) + L-Aspartate + ATP <=> L-Aspartyl-tRNA(Asp) + Diphosphate + AMP (R05577, EC 6.1.1.12). Catalysed by aspartyl-tRNA synthetase: HMPREF0405_00331.
* L-Glutamate => L-Glutamyl-tRNA(Glu). tRNA(Glu) + L-Glutamate + ATP <=> L-Glutamyl-tRNA(Glu) + Diphosphate + AMP (R05578, EC 6.1.1.17). Catalysed by glutamyl-tRNA synthetase: HMPREF0405_01877.
* L-Serine => L-Seryl-tRNA(Sec). ATP + L-Serine + tRNA(Sec) <=> AMP + Diphosphate + L-Seryl-tRNA(Sec) (R08218, EC 6.1.1.11). Catalysed by seryl-tRNA synthetase: HMPREF0405_00009.

Other genes on the map
* HMPREF0405_06015: tRNA-Cys [K14222]
* HMPREF0405_06014: tRNA-Phe [K14231]
* HMPREF0405_06055: tRNA-Trp [K14235]
